AGORA2 Enterococcus faecium 9830091 5, a genome-scale metabolic model of Enterococcus faecium 9830091 5: subsystems with one or two reactions

Benzoate degradation
1. 4-oxalocrotonate tautomerase, EC 5.3.2.6
   2-Hydroxymuconate <=> 4-Oxalocrotonate  (cytosol)
   Genes: SGG_RS11430
2. 4-carboxymuconolactone decarboxylase, EC 4.1.1.44
   2-Carboxy-2,5-dihydro-5-oxofuran-2-acetate + H+ => 5-Oxo-4,5-dihydrofuran-2-acetate + CO2  (cytosol)
   Genes: SGG_RS06695

Butanoate metabolism
1. acetolactate decarboxylase, EC 4.1.1.5
   (S)-2-Acetolactate + H+ => (R)-Acetoin + CO2  (cytosol)
   Genes: SGG_RS13015
2. acetoin dehydrogenase complex, EC 2.3.1.190
   (R)-Acetoin + CoA + NAD+ <=> Acetaldehyde + Acetyl-CoA + H+ + NADH  (cytosol)

Fatty acid oxidation
1. Acetyl Coenzyme A Acp Transacylase, EC 2.3.1.38
   acyl carrier protein + Acetyl-CoA <=> Acetyl-ACP + CoA  (cytosol)
   Genes: SGG_RS11340 and SGG_RS11320
2. Malonyl Coenzyme A-Acp Transacylase, EC 2.3.1.85
   acyl carrier protein + Malonyl-CoA <=> CoA + Malonyl-[acyl-carrier protein]  (cytosol)
   Genes: SGG_RS11330 or SGG_RS04880

Phosphonate and phosphinate metabolism
1. 2 aminoethylphosphonate pyruvate transaminase, EC 2.6.1.37
   (2-Aminoethyl)phosphonate + Pyruvate => L-alanine + Phosphonoacetaldehyde  (cytosol)
   Genes: SGG_RS07090

Biotin metabolism
1. biotin-carboxyl-carrier-protein:carbon-dioxide ligase (ADP-forming)
   Holocarboxylase (biotin covalent bound to Lys residue of apoC) + ATP + Bicarbonate => ADP + Carboxybiotin-carboxyl-carrier protein + H+ + phosphate  (cytosol)
   Genes: SGG_RS11345 and SGG_RS11355 and unknown gene and SGG_RS05555

Heme synthesis
1. Coproporphyrinogen Oxidase (O2 Required), EC 1.3.3.3
   Coproporphyrinogen III + 2 H+ + O2 => 2 CO2 + 2 H2O + Protoporphyrinogen IX  (cytosol)
   Genes: SGG_RS07260

Nucleotide sugar metabolism
1. Glucose-1-Phosphate Thymidylyltransferase, EC 2.7.7.24
   dTTP + D-Glucose 1-phosphate + H+ => dTDP-glucose(2-) + Diphosphate  (cytosol)
   Genes: SGG_RS11035
2. DTDPglucose 4, 6-Dehydratase, EC 4.2.1.46
   dTDP-glucose(2-) => dTDP-4-dehydro-6-deoxy-alpha-D-glucose(2-) + H2O  (cytosol)
   Genes: SGG_RS11105 or SGG_RS11045

Urea cycle
1. L-Glutamate 5-Semialdehyde Dehydratase (Spontaneous)
   L-Glutamate 5-semialdehyde => 1-Pyrroline-5-carboxylate + H2O + H+  (cytosol)
2. ornithine carbamoyltransferase, EC 2.1.3.3
   Carbamoyl phosphate + Ornithine <=> L-citrulline + H+ + phosphate  (cytosol)
   Genes: 1157433.3.761_21.peg

Heparan sulfate degradation
1. B-galactosidase (Lactulose)
   H2O + Lactulose => D-Fructose + D-Galactose  (cytosol)
   Genes: 1157433.3.855_13.peg or 1157433.3.856_14.peg

tRNA Charging
1. Glutamyl-tRNA synthetase, EC 6.1.1.17
   ATP + L-glutamate + tRNA (Glu) => AMP + L-Glutamyl-tRNA(Glu) + Diphosphate  (cytosol)
   Genes: SGG_RS05865

Miscellaneous
1. Carboxylic Acid Dissociation, EC 4.2.1.1
   CO2 + H2O <=> H+ + Bicarbonate  (cytosol)

Histidine metabolism
1. histidinol-phosphatase, EC 3.1.3.15
   H2O + L-Histidinol phosphate => L-Histidinol + phosphate  (cytosol)
   Genes: 1157433.3.2487_11.peg

Selenoamino acid metabolism
1. Cystathionine Gamma-Lyase, EC 4.4.1.1
   H2O + selenomethionine <=> 2-Oxobutanoate + Methaneselenol + Ammonium  (cytosol)
   Genes: 1157433.3.2471.peg

Biosynthesis of siderophore group nonribosomal peptides
1. isochorismatase, EC 3.3.2.1
   H2O + Isochorismate => 2,3-Dihydro-2,3-dihydroxybenzoate + Pyruvate  (cytosol)
   Genes: SGG_RS07960 or SGG_RS15105

Others
1. Malonate decarboxylase, EC 4.1.1.89
   Malonate + H+ => Acetate + CO2  (cytosol)
   Genes: SGG_RS04885 and SGG_RS04895 and unknown genes and SGG_RS04890 and unknown gene and SGG_RS04900
2. Peptide-methionine thioredoxin-disulfide S-oxidoreductase
   H2O + Peptide-L-methionine + Oxidized thioredoxin <=> Peptide-L-methionine (R)-S-oxide + Reduced thioredoxin  (cytosol)
   Genes: SGG_RS04065

Aminophosphonate metabolism
1. phosphonoacetaldehyde hydrolase, EC 3.11.1.1
   H2O + Phosphonoacetaldehyde => Acetaldehyde + phosphate  (cytosol)
   Genes: SGG_RS07085

Oxidative phosphorylation
1. Inorganic Diphosphatase, EC 3.6.1.1
   H2O + Diphosphate => H+ + 2 phosphate  (cytosol)
   Genes: SGG_RS09655

Lipoate metabolism
1. RE1944, EC 2.3.1.65
   ATP + Lipoate <=> lipoyl-AMP(1-) + Diphosphate  (cytosol)
   Genes: SGG_RS10680

ROS detoxification
1. Superoxide Dismutase, EC 1.15.1.1
   2 H+ + 2 superoxide => Hydrogen peroxide + O2  (cytosol)
   Genes: SGG_RS11200
2. hydrogen peroxide reductase (thioredoxin), EC 1.11.1.7
   Hydrogen peroxide + Reduced thioredoxin => 2 H2O + Oxidized thioredoxin  (cytosol)
   Genes: SGG_RS14125

Lipopolysaccharide biosynthesis
1. dTDP-4-dehydrorhamnose reductase, reversible, EC 1.1.1.133
   dTDP-4-dehydro-6-deoxy-L-mannose(2-) + H+ + NADPH <=> dTDP-L-rhamnose + NADP+  (cytosol)
   Genes: SGG_RS11050

Sulfur metabolism
1. Thioredoxin reductase (EC 1.8.1.9)
   H+ + NADPH + Oxidized thioredoxin <=> NADP+ + Reduced thioredoxin  (cytosol)
   Genes: SGG_RS13585 or SGG_RS12955

Glyoxylate and dicarboxylate metabolism
1. tartronate semialdehyde reductase irreversible
   2-Hydroxy-3-oxopropanoate + H+ + NADH => D-glycerate + NAD+  (cytosol)
   Genes: SGG_RS11300
2. tartronate semialdehyde reductase, NADP, EC 1.1.1.60
   2-Hydroxy-3-oxopropanoate + H+ + NADPH <=> D-glycerate + NADP+  (cytosol)
   Genes: SGG_RS11300

Unassigned
1. ATP:(R)-Glycerate 3-Phosphotransferase Ec:2.7.1.31
   ATP + D-glycerate => 3-Phospho-D-glycerate + ADP + H+  (cytosol)
   Genes: SGG_RS14530 or SGG_RS05635 or SGG_RS07605